Pathway: Biosynthesis of cofactors - Bordetella holmesii ATCC 51541
KEGG pathway bho01240
Organism: Bordetella holmesii ATCC 51541 (Prokaryotes > Bacteria > Betaproteobacteria > Bordetella)
Derived from the reference map by orthology, which does not show that the pathway is active here.
Class: Pathway map

## Heme biosynthesis, plants and bacteria, glutamate => heme (module M00121, complete in this genome)
(1) L-Glutamate => L-Glutamyl-tRNA(Glu). tRNA(Glu) + L-Glutamate + ATP <=> L-Glutamyl-tRNA(Glu) + Diphosphate + AMP (R05578, EC 6.1.1.17). Catalysed by glutamyl-tRNA synthetase: gltX (D560_2004).
(2) L-Glutamyl-tRNA(Glu) => (S)-4-Amino-5-oxopentanoate. L-Glutamyl-tRNA(Glu) + NADPH + H+ <=> (S)-4-Amino-5-oxopentanoate + tRNA(Glu) + NADP+ (R04109, EC 1.2.1.70). Catalysed by glutamyl-tRNA reductase: hemA (D560_1106).
(3) (S)-4-Amino-5-oxopentanoate => 5-Aminolevulinate. 5-Aminolevulinate <=> (S)-4-Amino-5-oxopentanoate (R02272, EC 5.4.3.8). Catalysed by glutamate-1-semialdehyde 2,1-aminomutase: hemL (D560_1960).
(4) 5-Aminolevulinate => Porphobilinogen. 2 5-Aminolevulinate <=> Porphobilinogen + 2 H2O (R00036, EC 4.2.1.24). Catalysed by porphobilinogen synthase: D560_1461.
(5) Porphobilinogen => Hydroxymethylbilane. 4 Porphobilinogen + H2O <=> Hydroxymethylbilane + 4 Ammonia (R00084, EC 2.5.1.61). Catalysed by hydroxymethylbilane synthase: hemC (D560_3184).
(6) Hydroxymethylbilane => Uroporphyrinogen III. Hydroxymethylbilane <=> Uroporphyrinogen III + H2O (R03165, EC 4.2.1.75). Catalysed by uroporphyrinogen-III synthase: D560_3185.
(7) Uroporphyrinogen III => Coproporphyrinogen III. Uroporphyrinogen III <=> Coproporphyrinogen III + 4 CO2 (R03197, EC 4.1.1.37). Catalysed by uroporphyrinogen decarboxylase: hemE (D560_1757).
(8) Coproporphyrinogen III => Protoporphyrinogen IX. Coproporphyrinogen III + 2 S-Adenosyl-L-methionine <=> Protoporphyrinogen IX + 2 CO2 + 2 L-Methionine + 2 5'-Deoxyadenosine (R06895, EC 1.3.98.3). Catalysed by oxygen-independent coproporphyrinogen III oxidase: hemN (D560_3243).
(9) Protoporphyrinogen IX => Protoporphyrin. Protoporphyrinogen IX + 3 Acceptor <=> Protoporphyrin + 3 Reduced acceptor (R12605, EC 1.3.99.-). Catalysed by protoporphyrinogen IX oxidase: D560_1911, D560_2381.
(10) Protoporphyrin => Heme. Protoporphyrin + Fe2+ <=> Heme + 2 H+ (R00310, EC 4.98.1.1). Catalysed by protoporphyrin/coproporphyrin ferrochelatase: hemH (D560_0234).

## Ubiquinone biosynthesis, prokaryotes, chorismate (+ polyprenyl-PP) => ubiquinol (module M00117, complete in this genome)
(1) Chorismate <=> 4-Hydroxybenzoate. 4-Hydroxybenzoate + Pyruvate <=> Chorismate (R01302, EC 4.1.3.40). Catalysed by chorismate lyase: D560_3351.
(2) 4-Hydroxybenzoate + all-trans-Polyprenyl diphosphate => 4-Hydroxy-3-polyprenylbenzoate. all-trans-Polyprenyl diphosphate + 4-Hydroxybenzoate <=> 4-Hydroxy-3-polyprenylbenzoate + Diphosphate (R05000, EC 2.5.1.39). Catalysed by 4-hydroxybenzoate polyprenyltransferase: ubiA (D560_1318).
(3) 4-Hydroxy-3-polyprenylbenzoate => 2-Polyprenylphenol. 2-Polyprenylphenol + CO2 <=> 4-Hydroxy-3-polyprenylbenzoate (R04985, EC 4.1.1.98). Catalysed by 4-hydroxy-3-polyprenylbenzoate decarboxylase: ubiD (D560_3030); flavin prenyltransferase: D560_1102.
(4) 2-Polyprenylphenol => 2-Polyprenyl-6-hydroxyphenol. 2-Polyprenylphenol + NADPH + H+ + Oxygen <=> 2-Polyprenyl-6-hydroxyphenol + NADP+ + H2O (R08768, EC 1.14.13.240). Catalysed by 2-polyprenylphenol 6-hydroxylase: D560_1734.
(5) 2-Polyprenyl-6-hydroxyphenol => 2-Polyprenyl-6-methoxyphenol. 2-Polyprenyl-6-hydroxyphenol + S-Adenosyl-L-methionine <=> 2-Polyprenyl-6-methoxyphenol + S-Adenosyl-L-homocysteine (R08769, EC 2.1.1.222). Catalysed by 2-polyprenyl-6-hydroxyphenyl methylase / 3-demethylubiquinone-9 3-methyltransferase: ubiG (D560_2477).
(6) 2-Polyprenyl-6-methoxyphenol => 2-Methoxy-6-all-trans-polyprenyl-1,4-benzoquinol. 2-Polyprenyl-6-methoxyphenol + Oxygen <=> 2-Methoxy-6-all-trans-polyprenyl-1,4-benzoquinol + H2O (R12658, EC 1.14.13.-). Catalysed by 2-octaprenyl-6-methoxyphenol hydroxylase: D560_0303.
(7) 2-Methoxy-6-all-trans-polyprenyl-1,4-benzoquinol => 5-Methoxy-2-methyl-3-(all-trans-polyprenyl)benzene-1,4-diol. S-Adenosyl-L-methionine + 2-Methoxy-6-all-trans-polyprenyl-1,4-benzoquinol <=> S-Adenosyl-L-homocysteine + 5-Methoxy-2-methyl-3-(all-trans-polyprenyl)benzene-1,4-diol (R09737, EC 2.1.1.201). Catalysed by demethylmenaquinone methyltransferase / 2-methoxy-6-polyprenyl-1,4-benzoquinol methylase: D560_1864.
(8) 5-Methoxy-2-methyl-3-(all-trans-polyprenyl)benzene-1,4-diol => 3-Demethylubiquinol. 5-Methoxy-2-methyl-3-(all-trans-polyprenyl)benzene-1,4-diol + Reduced acceptor + Oxygen <=> 3-Demethylubiquinol + Acceptor + H2O (R12067, EC 1.14.99.60). Catalysed by 3-demethoxyubiquinol 3-hydroxylase: D560_0484.
(9) 3-Demethylubiquinol => Ubiquinol. S-Adenosyl-L-methionine + 3-Demethylubiquinol <=> S-Adenosyl-L-homocysteine + Ubiquinol (R12657, EC 2.1.1.64). Catalysed by 2-polyprenyl-6-hydroxyphenyl methylase / 3-demethylubiquinone-9 3-methyltransferase: ubiG.

## Siroheme biosynthesis, glutamyl-tRNA => siroheme (module M00846, complete in this genome)
(1) L-Glutamyl-tRNA(Glu) => (S)-4-Amino-5-oxopentanoate. Reaction R04109 (hemA), as in step 2 of module M00121.
(2) (S)-4-Amino-5-oxopentanoate => 5-Aminolevulinate. Reaction R02272 (hemL), as in step 3 of module M00121.
(3) 5-Aminolevulinate => Porphobilinogen. Reaction R00036 (D560_1461), as in step 4 of module M00121.
(4) Porphobilinogen => Hydroxymethylbilane. Reaction R00084 (hemC), as in step 5 of module M00121.
(5) Hydroxymethylbilane => Uroporphyrinogen III. Reaction R03165 (D560_3185), as in step 6 of module M00121.
(6) Uroporphyrinogen III => Precorrin 2. 2 S-Adenosyl-L-methionine + Uroporphyrinogen III <=> 2 S-Adenosyl-L-homocysteine + Precorrin 2 (R03194, EC 2.1.1.107). Catalysed by uroporphyrin-III C-methyltransferase / precorrin-2 dehydrogenase / sirohydrochlorin ferrochelatase: cobA (D560_3024); uroporphyrin-III C-methyltransferase: D560_3186.
(7) Precorrin 2 => Sirohydrochlorin. Precorrin 2 + NAD+ <=> Sirohydrochlorin + NADH + H+ (R03947, EC 1.3.1.76). Catalysed by uroporphyrin-III C-methyltransferase / precorrin-2 dehydrogenase / sirohydrochlorin ferrochelatase: cobA.
(8) Sirohydrochlorin => Siroheme. Siroheme + 2 H+ <=> Fe2+ + Sirohydrochlorin (R02864, EC 4.99.1.4). Catalysed by uroporphyrin-III C-methyltransferase / precorrin-2 dehydrogenase / sirohydrochlorin ferrochelatase: cobA.

## Pyrimidine ribonucleotide biosynthesis, UMP => UDP/UTP,CDP/CTP (module M00052, complete in this genome)
(1) UMP <=> UDP. ATP + UMP <=> ADP + UDP (R00158, EC 2.7.4.22). Catalysed by uridylate kinase: pyrH (D560_3500).
(2) UDP <=> UTP. ATP + UDP <=> ADP + UTP (R00156, EC 2.7.4.6). Catalysed by nucleoside-diphosphate kinase: D560_0698.
(3) UTP => CTP. ATP + UTP + Ammonia <=> ADP + Orthophosphate + CTP (R00571, EC 6.3.4.2). Catalysed by CTP synthase: pyrG (D560_2364). Alternatively: ATP + UTP + L-Glutamine + H2O <=> ADP + Orthophosphate + CTP + L-Glutamate (R00573, EC 6.3.4.2). Catalysed by CTP synthase: pyrG.
(4) CTP <=> CDP. ATP + CDP <=> ADP + CTP (R00570, EC 2.7.4.6). Catalysed by nucleoside-diphosphate kinase: D560_0698.

## Coenzyme A biosynthesis, pantothenate => CoA (module M00120, complete in this genome)
(1) Pantothenate => D-4'-Phosphopantothenate. ATP + Pantothenate <=> ADP + D-4'-Phosphopantothenate (R03018, EC 2.7.1.33). Catalysed by type III pantothenate kinase: D560_1293.
(2) D-4'-Phosphopantothenate => (R)-4'-Phosphopantothenoyl-L-cysteine. CTP + D-4'-Phosphopantothenate + L-Cysteine <=> CMP + Diphosphate + (R)-4'-Phosphopantothenoyl-L-cysteine (R04231, EC 6.3.2.5). Catalysed by phosphopantothenoylcysteine decarboxylase / phosphopantothenate---cysteine ligase: coaBC (D560_3272).
(3) (R)-4'-Phosphopantothenoyl-L-cysteine => Pantetheine 4'-phosphate. (R)-4'-Phosphopantothenoyl-L-cysteine <=> Pantetheine 4'-phosphate + CO2 (R03269, EC 4.1.1.36). Catalysed by phosphopantothenoylcysteine decarboxylase / phosphopantothenate---cysteine ligase: coaBC.
(4) Pantetheine 4'-phosphate => Dephospho-CoA. ATP + Pantetheine 4'-phosphate <=> Diphosphate + Dephospho-CoA (R03035, EC 2.7.7.3). Catalysed by pantetheine-phosphate adenylyltransferase: coaD (D560_0398).
(5) Dephospho-CoA => CoA. ATP + Dephospho-CoA <=> ADP + CoA (R00130, EC 2.7.1.24). Catalysed by dephospho-CoA kinase: coaE (D560_1923).

## Molybdenum cofactor biosynthesis, GTP => molybdenum cofactor (module M00880, complete in this genome)
(1) GTP => (8S)-3',8-Cyclo-7,8-dihydroguanosine 5'-triphosphate. GTP + S-Adenosyl-L-methionine + Reduced acceptor <=> (8S)-3',8-Cyclo-7,8-dihydroguanosine 5'-triphosphate + 5'-Deoxyadenosine + L-Methionine + Acceptor (R09394, EC 4.1.99.22). Catalysed by GTP 3',8-cyclase: moaA (D560_2883).
(2) (8S)-3',8-Cyclo-7,8-dihydroguanosine 5'-triphosphate => Precursor Z. (8S)-3',8-Cyclo-7,8-dihydroguanosine 5'-triphosphate + H2O <=> Precursor Z + Diphosphate (R11372, EC 4.6.1.17). Catalysed by cyclic pyranopterin monophosphate synthase: moaC (D560_2889).
(3) Precursor Z => Molybdopterin. Precursor Z + 2 Thiocarboxy-[sulfur-carrier protein] <=> Molybdopterin + 2 Sulfur-carrier protein (R09395, EC 2.8.1.12). Catalysed by molybdopterin synthase catalytic subunit: D560_2887.
(4) Molybdopterin => Adenylated molybdopterin. ATP + Molybdopterin <=> Diphosphate + Adenylated molybdopterin (R09726, EC 2.7.7.75). Catalysed by molybdopterin adenylyltransferase: moaB (D560_2886); molybdopterin adenylyltransferase: D560_3057.
(5) Adenylated molybdopterin => Molybdoenzyme molybdenum cofactor. Adenylated molybdopterin + Molybdate <=> Molybdoenzyme molybdenum cofactor + AMP + H2O (R09735, EC 2.10.1.1). Catalysed by molybdopterin molybdotransferase: D560_2885.

## Adenine ribonucleotide biosynthesis, IMP => ADP,ATP (module M00049, complete in this genome)
(1) IMP => N6-(1,2-Dicarboxyethyl)-AMP. GTP + IMP + L-Aspartate <=> GDP + Orthophosphate + N6-(1,2-Dicarboxyethyl)-AMP (R01135, EC 6.3.4.4). Catalysed by adenylosuccinate synthase: purA (D560_2188).
(2) N6-(1,2-Dicarboxyethyl)-AMP => AMP. N6-(1,2-Dicarboxyethyl)-AMP <=> Fumarate + AMP (R01083, EC 4.3.2.2). Catalysed by adenylosuccinate lyase: purB (D560_2640).
(3) AMP => ADP. ATP + AMP <=> 2 ADP (R00127, EC 2.7.4.3). Catalysed by adenylate kinase: adk (D560_2713).
(4) ADP => ATP. ATP + NDP <=> ADP + Nucleoside triphosphate (R00331, EC 2.7.4.6). Catalysed by nucleoside-diphosphate kinase: D560_0698.

## Lipoic acid biosynthesis, plants and bacteria, octanoyl-ACP => dihydrolipoyl-E2/H (module M00881, complete in this genome)
(1) Octanoyl-[acp] => [Lipoyl-carrier protein E2]-N6-octanoyl-L-lysine. Octanoyl-[acp] + Lipoyl-carrier protein E2 <=> [Lipoyl-carrier protein E2]-N6-octanoyl-L-lysine + Acyl-carrier protein (R12427, EC 2.3.1.181). Catalysed by lipoyl(octanoyl) transferase: lipB (D560_1284).
(2) [Lipoyl-carrier protein E2]-N6-octanoyl-L-lysine => Enzyme N6-(dihydrolipoyl)lysine. [Lipoyl-carrier protein E2]-N6-octanoyl-L-lysine + [Fe-S] cluster scaffold protein carrying a [4Fe-4S]2+ cluster + 2 S-Adenosyl-L-methionine + 2 Reduced [2Fe-2S] ferredoxin + 8 H+ <=> Enzyme N6-(dihydrolipoyl)lysine + [Fe-S] cluster scaffold protein + 2 Hydrogen sulfide + 4 Fe2+ + 2 L-Methionine + 2 5'-Deoxyadenosine + 2 Oxidized [2Fe-2S] ferredoxin (R12423, EC 2.8.1.8). Catalysed by lipoyl synthase: lipA (D560_1283).
(3) From the substrate of step 1: Octanoyl-[acp] => [Glycine cleavage system H]-N6-octanoyl-L-lysine. Octanoyl-[acp] + Glycine cleavage system H <=> [Glycine cleavage system H]-N6-octanoyl-L-lysine + Acyl-carrier protein (R12428, EC 2.3.1.181). Catalysed by lipoyl(octanoyl) transferase: lipB.
(4) [Glycine cleavage system H]-N6-octanoyl-L-lysine => Dihydrolipoylprotein. [Glycine cleavage system H]-N6-octanoyl-L-lysine + [Fe-S] cluster scaffold protein carrying a [4Fe-4S]2+ cluster + 2 S-Adenosyl-L-methionine + 2 Reduced [2Fe-2S] ferredoxin + 8 H+ <=> Dihydrolipoylprotein + [Fe-S] cluster scaffold protein + 2 Hydrogen sulfide + 4 Fe2+ + 2 L-Methionine + 2 5'-Deoxyadenosine + 2 Oxidized [2Fe-2S] ferredoxin (R12424, EC 2.8.1.8). Catalysed by lipoyl synthase: lipA.

## Glutathione biosynthesis, glutamate => glutathione (module M00118, complete in this genome)
(1) L-Glutamate => gamma-L-Glutamyl-L-cysteine. ATP + L-Glutamate + L-Cysteine <=> ADP + Orthophosphate + gamma-L-Glutamyl-L-cysteine (R00894, EC 6.3.2.2). Catalysed by glutamate---cysteine ligase: gshA (D560_1784).
(2) gamma-L-Glutamyl-L-cysteine => Glutathione. ATP + gamma-L-Glutamyl-L-cysteine + Glycine <=> ADP + Orthophosphate + Glutathione (R00497, EC 6.3.2.3). Catalysed by glutathione synthase: D560_3248, D560_3249.

## Pimeloyl-ACP biosynthesis, BioC-BioH pathway, malonyl-ACP => pimeloyl-ACP (module M00572, partly present)
(1) Malonyl-[acyl-carrier protein] => Malonyl-[acp] methyl ester. S-Adenosyl-L-methionine + Malonyl-[acyl-carrier protein] <=> S-Adenosyl-L-homocysteine + Malonyl-[acp] methyl ester (R09543, EC 2.1.1.197). Catalysed by malonyl-CoA O-methyltransferase: D560_1155.
(2) Malonyl-[acp] methyl ester => 3-Ketoglutaryl-[acp] methyl ester. Malonyl-[acp] methyl ester + Malonyl-[acyl-carrier protein] <=> 3-Ketoglutaryl-[acp] methyl ester + CO2 + Acyl-carrier protein (R10115, EC 2.3.1.179). Catalysed by 3-oxoacyl-[acyl-carrier-protein] synthase II: D560_0646, fabF (D560_2313).
(3) 3-Ketoglutaryl-[acp] methyl ester => 3-Hydroxyglutaryl-[acp] methyl ester. 3-Ketoglutaryl-[acp] methyl ester + NADPH + H+ <=> 3-Hydroxyglutaryl-[acp] methyl ester + NADP+ (R10116, EC 1.1.1.100). Catalysed by 3-oxoacyl-[acyl-carrier protein] reductase: D560_0579, D560_1078, D560_1167, D560_1347, fabG (D560_2311), D560_2461, D560_2842, D560_3837.
(4) 3-Hydroxyglutaryl-[acp] methyl ester => Enoylglutaryl-[acp] methyl ester. 3-Hydroxyglutaryl-[acp] methyl ester <=> Enoylglutaryl-[acp] methyl ester + H2O (R10117, EC 4.2.1.59). Catalysed by 3-hydroxyacyl-[acyl-carrier-protein] dehydratase: fabZ (D560_3489).
(5) Enoylglutaryl-[acp] methyl ester => Glutaryl-[acp] methyl ester. Enoylglutaryl-[acp] methyl ester + NADPH + H+ <=> Glutaryl-[acp] methyl ester + NADP+ (R10118, EC 1.3.1.10). Catalysed by enoyl-[acyl-carrier protein] reductase I: D560_2081, D560_2082, D560_3043.
(6) Glutaryl-[acp] methyl ester => 3-Ketopimeloyl-[acp] methyl ester. Glutaryl-[acp] methyl ester + Malonyl-[acyl-carrier protein] <=> 3-Ketopimeloyl-[acp] methyl ester + CO2 + Acyl-carrier protein (R10119, EC 2.3.1.179). Catalysed by 3-oxoacyl-[acyl-carrier-protein] synthase II: D560_0646, fabF.
(7) 3-Ketopimeloyl-[acp] methyl ester => 3-Hydroxypimeloyl-[acp] methyl ester. 3-Ketopimeloyl-[acp] methyl ester + NADPH + H+ <=> 3-Hydroxypimeloyl-[acp] methyl ester + NADP+ (R10120, EC 1.1.1.100). Catalysed by 3-oxoacyl-[acyl-carrier protein] reductase: D560_0579, D560_1078, D560_1167, D560_1347, fabG, D560_2461, D560_2842, D560_3837.
(8) 3-Hydroxypimeloyl-[acp] methyl ester => Enoylpimeloyl-[acp] methyl ester. 3-Hydroxypimeloyl-[acp] methyl ester <=> Enoylpimeloyl-[acp] methyl ester + H2O (R10121, EC 4.2.1.59). Catalysed by 3-hydroxyacyl-[acyl-carrier-protein] dehydratase: fabZ.
(9) Enoylpimeloyl-[acp] methyl ester => Pimeloyl-[acyl-carrier protein] methyl ester. Enoylpimeloyl-[acp] methyl ester + NADPH + H+ <=> Pimeloyl-[acyl-carrier protein] methyl ester + NADP+ (R10122, EC 1.3.1.10). Catalysed by enoyl-[acyl-carrier protein] reductase I: D560_2081, D560_2082, D560_3043.
(10) Pimeloyl-[acyl-carrier protein] methyl ester => Pimeloyl-[acyl-carrier protein]. Reaction R09725. No gene is listed for this step.

## Riboflavin biosynthesis, plants and bacteria, GTP => riboflavin/FMN/FAD (module M00125, partly present)
(1) GTP => 2,5-Diamino-6-(5-phospho-D-ribosylamino)pyrimidin-4(3H)-one. GTP + 4 H2O <=> Formate + 2,5-Diamino-6-(5-phospho-D-ribosylamino)pyrimidin-4(3H)-one + 2 Orthophosphate (R00425, EC 3.5.4.25). Catalysed by 3,4-dihydroxy 2-butanone 4-phosphate synthase / GTP cyclohydrolase II: D560_0384.
(2) 2,5-Diamino-6-(5-phospho-D-ribosylamino)pyrimidin-4(3H)-one => 5-Amino-6-(5'-phosphoribosylamino)uracil. 2,5-Diamino-6-(5-phospho-D-ribosylamino)pyrimidin-4(3H)-one + H2O <=> 5-Amino-6-(5'-phosphoribosylamino)uracil + Ammonia (R03459, EC 3.5.4.26). Catalysed by diaminohydroxyphosphoribosylaminopyrimidine deaminase / 5-amino-6-(5-phosphoribosylamino)uracil reductase: ribD (D560_2044).
(3) 5-Amino-6-(5'-phosphoribosylamino)uracil => 5-Amino-6-(5'-phospho-D-ribitylamino)uracil. 5-Amino-6-(5'-phospho-D-ribitylamino)uracil + NADP+ <=> 5-Amino-6-(5'-phosphoribosylamino)uracil + NADPH + H+ (R03458, EC 1.1.1.193). Catalysed by diaminohydroxyphosphoribosylaminopyrimidine deaminase / 5-amino-6-(5-phosphoribosylamino)uracil reductase: ribD.
(4) 5-Amino-6-(5'-phospho-D-ribitylamino)uracil => 5-Amino-6-(1-D-ribitylamino)uracil. Reaction R07280. No gene is listed for this step.
(5) New starting compound: D-Ribulose 5-phosphate => L-3,4-Dihydroxybutan-2-one 4-phosphate. D-Ribulose 5-phosphate <=> L-3,4-Dihydroxybutan-2-one 4-phosphate + Formate (R07281, EC 4.1.99.12). Catalysed by 3,4-dihydroxy 2-butanone 4-phosphate synthase: D560_1354; 3,4-dihydroxy 2-butanone 4-phosphate synthase / GTP cyclohydrolase II: D560_0384.
(6) 5-Amino-6-(1-D-ribitylamino)uracil + L-3,4-Dihydroxybutan-2-one 4-phosphate => 6,7-Dimethyl-8-(D-ribityl)lumazine. 5-Amino-6-(1-D-ribitylamino)uracil + L-3,4-Dihydroxybutan-2-one 4-phosphate <=> 6,7-Dimethyl-8-(D-ribityl)lumazine + 2 H2O + Orthophosphate (R04457, EC 2.5.1.78). Catalysed by 6,7-dimethyl-8-ribityllumazine synthase: ribH (D560_0383).
(7) 6,7-Dimethyl-8-(D-ribityl)lumazine => Riboflavin. 2 6,7-Dimethyl-8-(D-ribityl)lumazine <=> Riboflavin + 5-Amino-6-(1-D-ribitylamino)uracil (R00066, EC 2.5.1.9). Catalysed by riboflavin synthase: ribE (D560_2045).
(8) Riboflavin => FMN. ATP + Riboflavin <=> ADP + FMN (R00549, EC 2.7.1.26). Catalysed by riboflavin kinase / FMN adenylyltransferase: ribF (D560_3275).
(9) FMN => FAD. ATP + FMN <=> Diphosphate + FAD (R00161, EC 2.7.7.2). Catalysed by riboflavin kinase / FMN adenylyltransferase: ribF.

## Tetrahydrofolate biosynthesis, mediated by ribA and trpF, GTP => THF (module M00840, partly present)
(1) GTP => 2,5-Diamino-6-(5-phospho-D-ribosylamino)pyrimidin-4(3H)-one. Reaction R00425 (D560_0384), as in step 1 of module M00125.
(2) 2,5-Diamino-6-(5-phospho-D-ribosylamino)pyrimidin-4(3H)-one => Dihydroneopterin phosphate. Reaction R11072. No gene is listed for this step.
(3) Dihydroneopterin phosphate => 7,8-Dihydroneopterin. Reaction R04621. No gene is listed for this step.
(4) 7,8-Dihydroneopterin => 6-(Hydroxymethyl)-7,8-dihydropterin. 7,8-Dihydroneopterin <=> Glycolaldehyde + 6-(Hydroxymethyl)-7,8-dihydropterin (R03504, EC 4.1.2.25). Catalysed by 7,8-dihydroneopterin aldolase/epimerase/oxygenase: folB (D560_1738).
(5) 6-(Hydroxymethyl)-7,8-dihydropterin => 6-Hydroxymethyl-7,8-dihydropterin diphosphate. ATP + 6-(Hydroxymethyl)-7,8-dihydropterin <=> AMP + 6-Hydroxymethyl-7,8-dihydropterin diphosphate (R03503, EC 2.7.6.3). Catalysed by 2-amino-4-hydroxy-6-hydroxymethyldihydropteridine diphosphokinase: folK (D560_1014).
(6) From the product of step 4: 6-(Hydroxymethyl)-7,8-dihydropterin => Dihydropteroate. 6-(Hydroxymethyl)-7,8-dihydropterin + 4-Aminobenzoate <=> Dihydropteroate + H2O (R03066, EC 2.5.1.15). Catalysed by dihydropteroate synthase: folP (D560_3136).
(7) From the product of step 5: 6-Hydroxymethyl-7,8-dihydropterin diphosphate => Dihydropteroate. 6-Hydroxymethyl-7,8-dihydropterin diphosphate + 4-Aminobenzoate <=> Diphosphate + Dihydropteroate (R03067, EC 2.5.1.15). Catalysed by dihydropteroate synthase: folP.
(8) Dihydropteroate => Dihydrofolate. ATP + Dihydropteroate + L-Glutamate <=> ADP + Orthophosphate + Dihydrofolate (R02237, EC 6.3.2.12, 6.3.2.17). Catalysed by dihydrofolate synthase / folylpolyglutamate synthase: folC (D560_3511).
(9) Dihydrofolate <=> Tetrahydrofolate. Tetrahydrofolate + NAD+ <=> Dihydrofolate + NADH + H+ (R00936, EC 1.5.1.3). Catalysed by dihydrofolate reductase: dhfrIII (D560_0487). Alternatively: Tetrahydrofolate + NADP+ <=> Dihydrofolate + NADPH + H+ (R00939, EC 1.5.1.3). Catalysed by dihydrofolate reductase: dhfrIII.

## De novo pyrimidine biosynthesis, glutamine (+ PRPP) => UMP (module M00051, partly present)
(1) L-Glutamine => Carbamoyl phosphate. 2 ATP + L-Glutamine + HCO3- + H2O <=> 2 ADP + Orthophosphate + L-Glutamate + Carbamoyl phosphate (R00575, EC 6.3.5.5). Catalysed by carbamoyl-phosphate synthase large subunit: D560_3113, D560_3114; carbamoyl-phosphate synthase small subunit: carA (D560_3112).
(2) Carbamoyl phosphate => N-Carbamoyl-L-aspartate. Carbamoyl phosphate + L-Aspartate <=> Orthophosphate + N-Carbamoyl-L-aspartate (R01397, EC 2.1.3.2). Catalysed by aspartate carbamoyltransferase catalytic subunit: pyrB (D560_3164).
(3) N-Carbamoyl-L-aspartate => (S)-Dihydroorotate. (S)-Dihydroorotate + H2O <=> N-Carbamoyl-L-aspartate (R01993, EC 3.5.2.3). Catalysed by dihydroorotase: D560_1968, pyrC (D560_2161).
(4) (S)-Dihydroorotate => Orotate. (S)-Dihydroorotate + Quinone <=> Orotate + Hydroquinone (R01868, EC 1.3.5.2). Catalysed by dihydroorotate dehydrogenase: pyrD (D560_0275).
(5) Orotate + 5-Phospho-alpha-D-ribose 1-diphosphate => Orotidine 5'-phosphate. Orotidine 5'-phosphate + Diphosphate <=> Orotate + 5-Phospho-alpha-D-ribose 1-diphosphate (R01870, EC 2.4.2.10). Catalysed by orotate phosphoribosyltransferase: pyrE (D560_1798).
(6) Orotidine 5'-phosphate => UMP. Orotidine 5'-phosphate <=> UMP + CO2 (R00965, EC 4.1.1.23). Catalysed by orotidine-5'-phosphate decarboxylase: pyrF (D560_0378).

## NAD biosynthesis, tryptophan => quinolinate => NAD (module M00912, partly present)
(1) L-Tryptophan => L-Formylkynurenine. L-Tryptophan + Oxygen <=> L-Formylkynurenine (R00678, EC 1.13.11.11). Catalysed by tryptophan 2,3-dioxygenase: kynA (D560_2920).
(2) L-Formylkynurenine => L-Kynurenine. L-Formylkynurenine + H2O <=> Formate + L-Kynurenine (R01959, EC 3.5.1.9). Catalysed by arylformamidase: D560_1936; arylformamidase: kynB (D560_2921).
(3) L-Kynurenine => 3-Hydroxy-L-kynurenine. Reaction R01960. No gene is listed for this step.
(4) 3-Hydroxy-L-kynurenine => 3-Hydroxyanthranilate. 3-Hydroxy-L-kynurenine + H2O <=> 3-Hydroxyanthranilate + L-Alanine (R02668, EC 3.7.1.3). Catalysed by kynureninase: kynU (D560_1186).
(5) 3-Hydroxyanthranilate => 2-Amino-3-carboxymuconate semialdehyde. Reaction R02665. No gene is listed for this step.
(6) 2-Amino-3-carboxymuconate semialdehyde => Quinolinate. Quinolinate + H2O <=> 2-Amino-3-carboxymuconate semialdehyde (R04293). Non-enzymatic.
(7) Quinolinate => Nicotinate D-ribonucleotide. Nicotinate D-ribonucleotide + Diphosphate + CO2 <=> Quinolinate + 5-Phospho-alpha-D-ribose 1-diphosphate (R03348, EC 2.4.2.19). Catalysed by nicotinate-nucleotide pyrophosphorylase (carboxylating): nadC (D560_2075).
(8) Nicotinate D-ribonucleotide => Deamino-NAD+. ATP + Nicotinate D-ribonucleotide <=> Diphosphate + Deamino-NAD+ (R03005, EC 2.7.7.18). Catalysed by nicotinate-nucleotide adenylyltransferase: D560_0031.
(9) Deamino-NAD+ => NAD+. ATP + Deamino-NAD+ + L-Glutamine + H2O <=> AMP + Diphosphate + NAD+ + L-Glutamate (R00257, EC 6.3.5.1). Catalysed by NAD+ synthase (glutamine-hydrolysing): nadE (D560_0170).

## Thiamine biosynthesis, prokaryotes, AIR (+ DXP/tyrosine) => TMP/TPP (module M00127, partly present)
(1) Sulfur-carrier protein => Adenylyl-[sulfur-carrier protein]. Reaction R07459. No gene is listed for this step.
(2) Adenylyl-[sulfur-carrier protein] => Thiocarboxy-[sulfur-carrier protein]. Reaction R07461. No gene is listed for this step.
(3) New starting compound: L-Tyrosine => Iminoglycine. Reaction R10246. No gene is listed for this step.
(4) 1-Deoxy-D-xylulose 5-phosphate + Iminoglycine + Thiocarboxy-[sulfur-carrier protein] => 2-[(2R,5Z)-2-Carboxy-4-methylthiazol-5(2H)-ylidene]ethyl phosphate. 1-Deoxy-D-xylulose 5-phosphate + Iminoglycine + Thiocarboxy-[sulfur-carrier protein] <=> 2-[(2R,5Z)-2-Carboxy-4-methylthiazol-5(2H)-ylidene]ethyl phosphate + Sulfur-carrier protein + 2 H2O (R10247, EC 2.8.1.10). Catalysed by thiazole synthase: thiG (D560_1891).
(5) 2-[(2R,5Z)-2-Carboxy-4-methylthiazol-5(2H)-ylidene]ethyl phosphate => 2-(2-Carboxy-4-methylthiazol-5-yl)ethyl phosphate. Reaction R09977. No gene is listed for this step.
(6) New starting compound: Aminoimidazole ribotide => 4-Amino-2-methyl-5-(phosphooxymethyl)pyrimidine. Aminoimidazole ribotide + S-Adenosyl-L-methionine <=> 4-Amino-2-methyl-5-(phosphooxymethyl)pyrimidine + 5'-Deoxyadenosine + L-Methionine + Formate + CO (R03472, EC 4.1.99.17). Catalysed by phosphomethylpyrimidine synthase: thiC (D560_1138).
(7) 4-Amino-2-methyl-5-(phosphooxymethyl)pyrimidine => 4-Amino-5-hydroxymethyl-2-methylpyrimidine diphosphate. ATP + 4-Amino-2-methyl-5-(phosphooxymethyl)pyrimidine <=> ADP + 4-Amino-5-hydroxymethyl-2-methylpyrimidine diphosphate (R04509, EC 2.7.4.7). Catalysed by hydroxymethylpyrimidine/phosphomethylpyrimidine kinase: thiD (D560_1890).
(8) 4-Amino-5-hydroxymethyl-2-methylpyrimidine diphosphate + 2-(2-Carboxy-4-methylthiazol-5-yl)ethyl phosphate => Thiamin monophosphate. 4-Amino-5-hydroxymethyl-2-methylpyrimidine diphosphate + 2-(2-Carboxy-4-methylthiazol-5-yl)ethyl phosphate <=> Thiamin monophosphate + Diphosphate + CO2 (R10712, EC 2.5.1.3). Catalysed by thiamine-phosphate pyrophosphorylase: thiE (D560_1961).
(9) Thiamin monophosphate => Thiamin diphosphate. ATP + Thiamin monophosphate <=> ADP + Thiamin diphosphate (R00617, EC 2.7.4.16). Catalysed by thiamine-monophosphate kinase: thiL (D560_0381).

## NAD biosynthesis, aspartate => quinolinate => NAD (module M00115, partly present)
(1) L-Aspartate => Iminoaspartate. L-Aspartate + NAD+ <=> Iminoaspartate + NADH + H+ (R07410, EC 1.4.1.21). Catalysed by aspartate dehydrogenase: D560_2985. Alternatively: L-Aspartate + NADP+ <=> Iminoaspartate + NADPH + H+ (R07407, EC 1.4.1.21). Catalysed by aspartate dehydrogenase: D560_2985.
(2) Iminoaspartate => Quinolinate. Reaction R04292. No gene is listed for this step.
(3) Quinolinate => Nicotinate D-ribonucleotide. Reaction R03348 (nadC), as in step 7 of module M00912.
(4) Nicotinate D-ribonucleotide => Deamino-NAD+. Reaction R03005 (D560_0031), as in step 8 of module M00912.
(5) Deamino-NAD+ => NAD+. Reaction R00257 (nadE), as in step 9 of module M00912.

## Pyridoxal phosphate biosynthesis, erythrose-4P => pyridoxal-P (module M00124, partly present)
(1) D-Erythrose 4-phosphate <=> 4-Phospho-D-erythronate. Reaction R01825. No gene is listed for this step.
(2) 4-Phospho-D-erythronate <=> 2-Oxo-3-hydroxy-4-phosphobutanoate. Reaction R04210. No gene is listed for this step.
(3) 2-Oxo-3-hydroxy-4-phosphobutanoate <=> O-Phospho-4-hydroxy-L-threonine. O-Phospho-4-hydroxy-L-threonine + 2-Oxoglutarate <=> 2-Oxo-3-hydroxy-4-phosphobutanoate + L-Glutamate (R05085, EC 2.6.1.52). Catalysed by phosphoserine aminotransferase: serC (D560_2481).
(4) O-Phospho-4-hydroxy-L-threonine => 2-Amino-3-oxo-4-phosphonooxybutyrate. O-Phospho-4-hydroxy-L-threonine + NAD+ <=> 2-Amino-3-oxo-4-phosphonooxybutyrate + NADH + H+ (R05681, EC 1.1.1.262). Catalysed by 4-hydroxythreonine-4-phosphate dehydrogenase: D560_1637, pdxA (D560_2604).
(5) 2-Amino-3-oxo-4-phosphonooxybutyrate => 3-Amino-2-oxopropyl phosphate. 2-Amino-3-oxo-4-phosphonooxybutyrate <=> 3-Amino-2-oxopropyl phosphate + CO2 (R07406, EC 1.1.1.262). Catalysed by 4-hydroxythreonine-4-phosphate dehydrogenase: D560_1637, pdxA.
(6) 3-Amino-2-oxopropyl phosphate => Pyridoxine phosphate. 3-Amino-2-oxopropyl phosphate + 1-Deoxy-D-xylulose 5-phosphate <=> Pyridoxine phosphate + Orthophosphate + 2 H2O (R05838, EC 2.6.99.2). Catalysed by pyridoxine 5-phosphate synthase: pdxJ (D560_2966).
(7) Pyridoxine phosphate => Pyridoxal phosphate. Pyridoxine phosphate + Oxygen <=> Hydrogen peroxide + Pyridoxal phosphate (R00278, EC 1.4.3.5). Catalysed by pyridoxamine 5'-phosphate oxidase: pdxH (D560_0994).

## Pantothenate biosynthesis, valine/L-aspartate => pantothenate (module M00119, partly present)
(1) L-Valine <=> 3-Methyl-2-oxobutanoic acid. L-Valine + 2-Oxoglutarate <=> 3-Methyl-2-oxobutanoic acid + L-Glutamate (R01214, EC 2.6.1.42). Catalysed by branched-chain amino acid aminotransferase: D560_0896, D560_2268.
(2) 3-Methyl-2-oxobutanoic acid => 2-Dehydropantoate. 5,10-Methylenetetrahydrofolate + 3-Methyl-2-oxobutanoic acid + H2O <=> Tetrahydrofolate + 2-Dehydropantoate (R01226, EC 2.1.2.11). Catalysed by 3-methyl-2-oxobutanoate hydroxymethyltransferase: panB (D560_1683).
(3) 2-Dehydropantoate => (R)-Pantoate. Reaction R02472. No gene is listed for this step.
(4) New starting compound: L-Aspartate => beta-Alanine. L-Aspartate <=> beta-Alanine + CO2 (R00489, EC 4.1.1.11). Catalysed by aspartate 1-decarboxylase: panD (D560_0720).
(5) (R)-Pantoate + beta-Alanine => Pantothenate. ATP + (R)-Pantoate + beta-Alanine <=> AMP + Diphosphate + Pantothenate (R02473, EC 6.3.2.1). Catalysed by pantoate--beta-alanine ligase: panC (D560_1919).

## C1-unit interconversion, prokaryotes (module M00140, partly present)
(1) Tetrahydrofolate => 5,10-Methylenetetrahydrofolate. 5,10-Methylenetetrahydrofolate + Glycine + H2O <=> Tetrahydrofolate + L-Serine (R00945, EC 2.1.2.1). Catalysed by glycine hydroxymethyltransferase: D560_2040.
(2) 5,10-Methylenetetrahydrofolate <=> 5,10-Methenyltetrahydrofolate. 5,10-Methylenetetrahydrofolate + NADP+ <=> 5,10-Methenyltetrahydrofolate + NADPH (R01220, EC 1.5.1.5). Catalysed by methylenetetrahydrofolate dehydrogenase (NADP+) / methenyltetrahydrofolate cyclohydrolase: D560_3339.
(3) 5,10-Methenyltetrahydrofolate <=> 10-Formyltetrahydrofolate. 5,10-Methenyltetrahydrofolate + H2O <=> 10-Formyltetrahydrofolate + H+ (R01655, EC 3.5.4.9). Catalysed by methylenetetrahydrofolate dehydrogenase (NADP+) / methenyltetrahydrofolate cyclohydrolase: D560_3339.
(4) 10-Formyltetrahydrofolate => Tetrahydrofolate. Reaction R00943. No gene is listed for this step.

## Biotin biosynthesis, pimeloyl-ACP/CoA => biotin (module M00123, partly present)
(1) Pimeloyl-[acyl-carrier protein] => 8-Amino-7-oxononanoate. Pimeloyl-[acyl-carrier protein] + L-Alanine <=> 8-Amino-7-oxononanoate + Acyl-carrier protein + CO2 (R10124, EC 2.3.1.47). Catalysed by 8-amino-7-oxononanoate synthase: D560_0650.
(2) New starting compound: Pimeloyl-CoA => 8-Amino-7-oxononanoate. Pimeloyl-CoA + L-Alanine <=> 8-Amino-7-oxononanoate + CoA + CO2 (R03210, EC 2.3.1.47). Catalysed by 8-amino-7-oxononanoate synthase: D560_0650.
(3) 8-Amino-7-oxononanoate => 7,8-Diaminononanoate. Reaction R03231. No gene is listed for this step.
(4) 7,8-Diaminononanoate => Dethiobiotin. Reaction R03182. No gene is listed for this step.
(5) Dethiobiotin => Biotin. Dethiobiotin + Sulfur donor + 2 S-Adenosyl-L-methionine + 2 e- + 2 H+ <=> Biotin + 2 L-Methionine + 2 5'-Deoxyadenosine (R01078, EC 2.8.1.6). Catalysed by biotin synthase: bioB (D560_3000).

## Further reactions
* Demethylmenaquinol => Menaquinol. Demethylmenaquinol + S-Adenosyl-L-methionine <=> Menaquinol + S-Adenosyl-L-homocysteine (R09736, EC 2.1.1.163). Catalysed by demethylmenaquinone methyltransferase / 2-methoxy-6-polyprenyl-1,4-benzoquinol methylase: D560_1864.
* Cob(II)yrinate a,c diamide => Adenosyl cobyrinate a,c diamide. 2 ATP + 2 Cob(II)yrinate a,c diamide + [Reduced NADPH---hemoprotein reductase] <=> 2 Triphosphate + 2 Adenosyl cobyrinate a,c diamide + [Oxidized NADPH---hemoprotein reductase] (R12184, EC 2.5.1.17). Catalysed by cob(I)alamin adenosyltransferase: D560_1282.
* Coproporphyrin III => Fe-coproporphyrin III. Fe-coproporphyrin III + 2 H+ <=> Coproporphyrin III + Fe2+ (R11329, EC 4.99.1.9). Catalysed by protoporphyrin/coproporphyrin ferrochelatase: hemH.
* D-Glucose 1-phosphate => UDP-glucose. UTP + D-Glucose 1-phosphate <=> Diphosphate + UDP-glucose (R00289, EC 2.7.7.9). Catalysed by UTP--glucose-1-phosphate uridylyltransferase: galU (D560_0295).
* UDP-glucose => UDP-glucuronate. UDP-glucose + H2O + 2 NAD+ <=> UDP-glucuronate + 2 NADH + 2 H+ (R00286, EC 1.1.1.22). Catalysed by UDPglucose 6-dehydrogenase: D560_1625.
* 3-Aminopropanal => beta-Alanine. 3-Aminopropanal + NAD+ + H2O <=> beta-Alanine + NADH + H+ (R00904, EC 1.2.1.3). Catalysed by aldehyde dehydrogenase (NAD+): D560_1345, D560_3817.
* Chorismate => 4-Amino-4-deoxychorismate. Chorismate + L-Glutamine <=> 4-Amino-4-deoxychorismate + L-Glutamate (R01716, EC 2.6.1.85). Catalysed by para-aminobenzoate synthetase component I: pabB (D560_0986).
* 4-Amino-4-deoxychorismate => 4-Aminobenzoate. 4-Amino-4-deoxychorismate <=> 4-Aminobenzoate + Pyruvate (R05553, EC 4.1.3.38). Catalysed by 4-amino-4-deoxychorismate lyase: D560_0987.
* Heme => Heme O. Heme + H2O + trans,trans-Farnesyl diphosphate <=> Heme O + Diphosphate (R07411, EC 2.5.1.141). Catalysed by heme o synthase: cyoE (D560_1616).
* Heme O => Heme A. Heme O + H2O + 2 Acceptor <=> Heme A + 2 Reduced acceptor (R07412, EC 1.17.99.9). Catalysed by heme a synthase: D560_1615.
* GTP => 7,8-Dihydroneopterin 3'-triphosphate. GTP + H2O <=> 7,8-Dihydroneopterin 3'-triphosphate + Formate (R00424, EC 3.5.4.16). Catalysed by GTP cyclohydrolase IB: folE2 (D560_2594).
* 7,8-Dihydroneopterin 3'-triphosphate => 6-Pyruvoyltetrahydropterin. 7,8-Dihydroneopterin 3'-triphosphate <=> 6-Pyruvoyltetrahydropterin + Triphosphate (R04286, EC 4.2.3.12). Catalysed by 6-pyruvoyltetrahydropterin/6-carboxytetrahydropterin synthase: queD (D560_3765).
* 4-Methyl-5-(2-phosphooxyethyl)thiazole + 4-Amino-5-hydroxymethyl-2-methylpyrimidine diphosphate => Thiamin monophosphate. 4-Amino-5-hydroxymethyl-2-methylpyrimidine diphosphate + 4-Methyl-5-(2-phosphooxyethyl)thiazole <=> Diphosphate + Thiamin monophosphate (R03223, EC 2.5.1.3). Catalysed by thiamine-phosphate pyrophosphorylase: thiE.
* NAD+ => NADP+. ATP + NAD+ <=> ADP + NADP+ (R00104, EC 2.7.1.23). Catalysed by NAD+ kinase: D560_0236.
* Dihydrofolate <=> Folate. Dihydrofolate + NAD+ <=> Folate + NADH + H+ (R02235, EC 1.5.1.3). Catalysed by dihydrofolate reductase: dhfrIII.
* Folate => Tetrahydrofolate. Tetrahydrofolate + 2 NAD+ <=> Folate + 2 NADH + 2 H+ (R00937, EC 1.5.1.3). Catalysed by dihydrofolate reductase: dhfrIII.
* Tetrahydrofolate <=> THF-L-glutamate. ATP + Tetrahydrofolate + L-Glutamate <=> ADP + Orthophosphate + THF-L-glutamate (R00942, EC 6.3.2.17). Catalysed by dihydrofolate synthase / folylpolyglutamate synthase: folC.
* Folate => Tetrahydrofolate. Tetrahydrofolate + 2 NADP+ <=> Folate + 2 NADPH + 2 H+ (R00940, EC 1.5.1.3). Catalysed by dihydrofolate reductase: dhfrIII.
* Dihydrofolate <=> Folate. Dihydrofolate + NADP+ <=> Folate + NADPH + H+ (R02236, EC 1.5.1.3). Catalysed by dihydrofolate reductase: dhfrIII.
* 4-Amino-5-hydroxymethyl-2-methylpyrimidine => 4-Amino-2-methyl-5-(phosphooxymethyl)pyrimidine. ATP + 4-Amino-5-hydroxymethyl-2-methylpyrimidine <=> ADP + 4-Amino-2-methyl-5-(phosphooxymethyl)pyrimidine (R03471, EC 2.7.1.49). Catalysed by hydroxymethylpyrimidine/phosphomethylpyrimidine kinase: thiD.
* Enzyme N6-(dihydrolipoyl)lysine <=> Enzyme N6-(lipoyl)lysine. Enzyme N6-(dihydrolipoyl)lysine + NAD+ <=> Enzyme N6-(lipoyl)lysine + NADH + H+ (R07618, EC 1.8.1.4). Catalysed by dihydrolipoyl dehydrogenase: D560_2415, D560_3333, D560_3692.
* L-Methionine => S-Adenosyl-L-methionine. Orthophosphate + Diphosphate + S-Adenosyl-L-methionine <=> ATP + L-Methionine + H2O (R00177, EC 2.5.1.6). Catalysed by S-adenosylmethionine synthetase: metK (D560_1262).
* Nicotinate => Nicotinate D-ribonucleotide. Nicotinate D-ribonucleotide + Diphosphate + ADP + Orthophosphate <=> Nicotinate + 5-Phospho-alpha-D-ribose 1-diphosphate + ATP + H2O + H+ (R01724, EC 6.3.4.21). Catalysed by nicotinate phosphoribosyltransferase: pncB (D560_2284).
* Cob(I)alamin => Cobamide coenzyme. ATP + Cob(I)alamin <=> Triphosphate + Cobamide coenzyme (R01492, EC 2.5.1.17). Catalysed by cob(I)alamin adenosyltransferase: D560_1282.
* 3-(4-Hydroxyphenyl)pyruvate => Homogentisate. 3-(4-Hydroxyphenyl)pyruvate + Oxygen <=> Homogentisate + CO2 (R02521, EC 1.13.11.27). Catalysed by 4-hydroxyphenylpyruvate dioxygenase: hppD (D560_2146).
* L-Cysteine => [Enzyme]-S-sulfanylcysteine. [Enzyme]-cysteine + L-Cysteine <=> [Enzyme]-S-sulfanylcysteine + L-Alanine (R07460, EC 2.8.1.7). Catalysed by cysteine desulfurase: iscS (D560_3942).
* Octanoic acid => [Lipoyl-carrier protein E2]-N6-octanoyl-L-lysine. ATP + Octanoic acid + Lipoyl-carrier protein E2 <=> [Lipoyl-carrier protein E2]-N6-octanoyl-L-lysine + AMP + Diphosphate (R12429, EC 6.3.1.20). Catalysed by lipoate---protein ligase: D560_3444.
* 7,8-Dihydrobiopterin => Tetrahydrobiopterin. Tetrahydrobiopterin + NADP+ <=> 7,8-Dihydrobiopterin + NADPH + H+ (R11765, EC 1.5.1.3). Catalysed by dihydrofolate reductase: dhfrIII.
* THF-polyglutamate <=> THF-polyglutamate. ATP + THF-polyglutamate(n) + L-Glutamate <=> ADP + Orthophosphate + THF-polyglutamate(n+1) (R04241, EC 6.3.2.17). Catalysed by dihydrofolate synthase / folylpolyglutamate synthase: folC.

## Modules complete in this genome
* Adenine ribonucleotide biosynthesis, IMP => ADP,ATP (M00049)
* Pyrimidine ribonucleotide biosynthesis, UMP => UDP/UTP,CDP/CTP (M00052)
* Ubiquinone biosynthesis, prokaryotes, chorismate (+ polyprenyl-PP) => ubiquinol (M00117)
* Glutathione biosynthesis, glutamate => glutathione (M00118)
* Coenzyme A biosynthesis, pantothenate => CoA (M00120)
* Heme biosynthesis, plants and bacteria, glutamate => heme (M00121)
* Siroheme biosynthesis, glutamyl-tRNA => siroheme (M00846)
* Lipoic acid biosynthesis, plants and bacteria, octanoyl-ACP => dihydrolipoyl-E2/H (M00881)
* Molybdenum cofactor biosynthesis, GTP => molybdenum cofactor (M00880)
